# Ribosome biogenesis in eukaryotes - Xanthomonas hortorum
KEGG pathway xhr03008
Organism: Xanthomonas hortorum (Prokaryotes > Bacteria > other Gammaproteobacteria > Xanthomonas)
The steps and any description are KEGG's general ones. This genome's genes are matched to them by orthology.
Class: Genetic Information Processing > Translation

Ribosomes are the cellular factories responsible for making proteins. In eukaryotes, ribosome biogenesis involves the production and correct assembly of four rRNAs and about 80 ribosomal proteins. It requires hundreds of factors not present in the mature particle. In the absence of these proteins, ribosome biogenesis is stalled and cell growth is terminated even under optimal growth conditions. The primary pre-rRNA transcript is assembled into the 90S pre-ribosome, which contains both 40S and 60S assembly factors. Within this complex, the pre-rRNA is cleaved. pre-60S ribosomes are subjected to several sequential processing steps in the nucleoplasm involving numerous assembly intermediates before it is exported to the cytoplasm and matured into the 60S ribosomal subunit. The pre-40S ribosome is matured to the small ribosomal subunit in the cytoplasm by cleavage.

## Genes
* XJ27_08445: ribonuclease III [K03685; EC 3.1.26.3]
* XJ27_04950: oligoribonuclease [K13288; EC 3.1.-.-]
* XJ27_17685: kinase [K07178; EC 2.7.11.1]
